Organism: Bos taurus
Category: Metabolic
Propagated by homology from PW038580

Summary
A triglyceride (TG, triacylglycerol, TAG, or triacylglyceride) is an ester derived from glycerol and three fatty acids. Triglycerides are the main constituents of body fat in humans and other animals, as well as vegetable fat. They are also present in the blood to enable the bidirectional transference of adipose fat and blood glucose from the liver, and are a major component of human skin oils. (Wikipedia) De novo biosynthesis of triglycerides is also known as the phosphatidic acid pathway, and it is mainly associated with the liver and adipose tissue. All membrane-localized enzymes are coloured dark green in the image. First, dihydroxyacetone phosphate (or glycerone phosphate) from glycolysis is used by the cytosolic enzyme glycerol-3-phosphate dehydrogenase [NAD(+)] to synthesize sn-glycerol 3-phosphate. Second, the mitochondrial outer membrane enzyme glycerol-3-phosphate acyltransferase esterifies an acyl-group to the sn-1 position of sn-glycerol 3-phosphate to form 1-acyl-sn-glycerol 3-phosphate (lysophosphatidic acid or LPA). The next three steps are localized to the endoplasmic reticulum membrane. The enzyme 1-acyl-sn-glycerol-3-phosphate acyltransferase converts LPA into phosphatidic acid (1,2-diacyl-sn-glycerol 3-phosphate) by esterifying an acyl-group to the sn-2 position of the glycerol backbone. Next, magnesium-dependent phosphatidate phosphatase catalyzes the conversion of phosphatidic acid into diacylglycerol. Last, the enzyme diacylglycerol O-acyltransferase synthesizes triacylglycerol from diacylglycerol and a fatty acyl-CoA.

Proteins
Glycerol-3-phosphate dehydrogenase [NAD(+)], cytoplasmic (GPD1, Q5EA88)

Metabolites
Anteisoheneicosanoyl-CoA; Coenzyme A; DG(8:0/i-17:0/0:0); Dihydroxyacetone phosphate; Glycerol 3-phosphate; Hydrogen Ion; Isoheptadecanoyl-CoA; LysoPA(8:0/0:0); NAD; NADH; Octanoyl-CoA; PA(8:0/i-17:0); Phosphate; TG(8:0/i-17:0/a-21:0); Water

Reactions among these elements
1. Dihydroxyacetone phosphate + NADH => Glycerol 3-phosphate + NAD; catalysed by Glycerol-3-phosphate dehydrogenase [NAD(+)], cytoplasmic (GPD1)
2. Octanoyl-CoA + Glycerol 3-phosphate => Coenzyme A + LysoPA(8:0/0:0); catalysed by Glycerol-3-phosphate acyltransferase (GNPAT)
3. LysoPA(8:0/0:0) + Isoheptadecanoyl-CoA => Coenzyme A + PA(8:0/i-17:0); catalysed by 1-Acyl-sn-glycerol-3-phosphate acyltransferase (AGPAT1)
4. PA(8:0/i-17:0) + Water => DG(8:0/i-17:0/0:0) + Phosphate; catalysed by Phosphatidate phosphatase
5. DG(8:0/i-17:0/0:0) + Anteisoheneicosanoyl-CoA => TG(8:0/i-17:0/a-21:0) + Coenzyme A; catalysed by Diacylglycerol O-acyltransferase

Pathway: De Novo Triacylglycerol Biosynthesis TG(8:0/i-17:0/a-21:0) (PW163955)